One subsystem of AGORA2 Shigella flexneri 5 str 8401, a genome-scale metabolic model of Shigella flexneri 5 str 8401, version 2.01: 23 reactions and 17 genes.

1. Carbamoyl-Phosphate Synthase (Glutamine-Hydrolysing), EC 6.3.5.5
   2 ATP + L-glutamine + Water + Bicarbonate => 2 ADP + Carbamoyl phosphate + L-glutamate + 2 proton + hydrogenphosphate  (cytosol)
   Genes: 373384.11.32_4.peg or 373384.11.33_1.peg

2. aspartate carbamoyltransferase, EC 2.1.3.2
   L-aspartate + Carbamoyl phosphate => N-Carbamoyl-L-aspartate + proton + hydrogenphosphate  (cytosol)
   Genes: 373384.11.4825_5.peg

3. Dihydroorotase, EC 3.5.2.3
   (S)-dihydroorotate + Water <=> N-Carbamoyl-L-aspartate + proton  (cytosol)
   Genes: 373384.11.1242_6.peg

4. CTP Synthase (Glutamine), EC 6.3.4.2
   ATP + L-glutamine + Water + UTP => ADP + CTP + L-glutamate + 2 proton + hydrogenphosphate  (cytosol)
   Genes: 373384.11.3069_19.peg

5. dihydoorotic acid dehydrogenase (quinone8), EC 1.3.5.2
   (S)-dihydroorotate + Ubiquinone-8 => Orotate + Ubiquinol-8  (cytosol)
   Genes: 373384.11.1081_12.peg

6. Orotidine-5-phosphate pyrophosphate phosphoribosyltransferase, EC 2.4.2.10
   Orotate + 5-Phospho-alpha-D-ribose 1-diphosphate => Orotidine 5-phosphate + Diphosphate  (cytosol)
   Genes: 373384.11.4418_13.peg

7. Orotidine-5-Phosphate Decarboxylase, EC 4.1.1.23
   proton + Orotidine 5-phosphate => Carbon dioxide + UMP  (cytosol)
   Genes: 373384.11.1483_14.peg

8. dihydroorotic acid (menaquinone-8), EC 1.3.5.2
   (S)-dihydroorotate + Menaquinone 8 => Menaquinol 8 + Orotate  (cytosol)
   Genes: 373384.11.1081_12.peg

9. Uridine Kinase (ATP:Uridine), EC 2.7.1.213, 2.7.1.48
   ATP + Uridine => ADP + proton + UMP  (cytosol)
   Genes: SFV_RS11925

10. cytidine kinase (dCTP:Cytidine), EC 2.7.1.48
   Cytidine + dCTP => CMP + dCDP + proton  (cytosol)
   Genes: SFV_RS11925

11. cytidine kinase (dUTP:Cytidine), EC 2.7.1.48
   Cytidine + dUTP => CMP + dUDP + proton  (cytosol)
   Genes: SFV_RS11925

12. cytidine kinase (dATP:Cytidine), EC 2.7.1.48
   Cytidine + dATP => CMP + dADP + proton  (cytosol)
   Genes: SFV_RS11925

13. cytidine kinase (dGTP:Cytidine), EC 2.7.1.48
   Cytidine + dGTP => CMP + dGDP + proton  (cytosol)
   Genes: SFV_RS11925

14. cytidine kinase (dTTP:Cytidine), EC 2.7.1.48
   Cytidine + dTTP => CMP + dTDP + proton  (cytosol)
   Genes: SFV_RS11925

15. uridine kinase (GTP:Uridine), EC 2.7.1.48
   GTP + Uridine => GDP + proton + UMP  (cytosol)
   Genes: SFV_RS11925

16. uridine kinase (ITP:Uridine), EC 2.7.1.48
   ITP(3-) + Uridine => proton + IDP(3-) + UMP  (cytosol)
   Genes: SFV_RS11925

17. uridine kinase (UTP:Uridine), EC 2.7.1.48
   Uridine + UTP => proton + UDP + UMP  (cytosol)
   Genes: SFV_RS11925

18. uridine kinase (dCTP:Uridine), EC 2.7.1.48
   dCTP + Uridine => dCDP + proton + UMP  (cytosol)
   Genes: SFV_RS11925

19. uridine kinase (dUTP:Uridine), EC 2.7.1.48
   dUTP + Uridine => dUDP + proton + UMP  (cytosol)
   Genes: SFV_RS11925

20. uridine kinase (dATP:Uridine), EC 2.7.1.48
   dATP + Uridine => dADP + proton + UMP  (cytosol)
   Genes: SFV_RS11925

21. uridine kinase (dGTP:Uridine), EC 2.7.1.48
   dGTP + Uridine => dGDP + proton + UMP  (cytosol)
   Genes: SFV_RS11925

22. uridine kinase (dTTP:Uridine), EC 2.7.1.48
   dTTP + Uridine => dTDP + proton + UMP  (cytosol)
   Genes: SFV_RS11925

23. yUMP synthetase, EC 4.2.1.70
   alpha-D-Ribose 5-phosphate + uracil <=> Water + Pseudouridine 5-phosphate  (cytosol)
   Genes: (SFV_RS13310 and SFV_RS17650) or (SFV_RS12645 and SFV_RS07115 and SFV_RS14775 and SFV_RS06130 and SFV_RS06500 and SFV_RS00295)

Subsystem: Pyrimidine synthesis